Pyruvate metabolism in Enterococcus faecium E1050
Subsystem of AGORA2 Enterococcus faecium E1050, a genome-scale metabolic model of Enterococcus faecium E1050, version 2.01. It holds 19 reactions and 20 genes.

- Acetaldehyde + CoA + NAD+ ⇌ Acetyl-CoA + H+ + NADH in the cytosol. acetaldehyde dehydrogenase (acetylating) (EC 1.2.1.10), encoded by OGQ_RS04545.
- Acetyl-CoA + Carboxybiotin-carboxyl-carrier protein → Holocarboxylase (biotin covalent bound to Lys residue of apoC) + Malonyl-CoA in the cytosol. Acetyl-CoA:carbon-dioxide ligase (ADP-forming) (EC 6.4.1.2), encoded by OGQ_RS11950 and OGQ_RS11955.
- Acetyl-CoA + CO2 + Reduced ferredoxin ⇌ CoA + Oxidized ferredoxin + H+ + Pyruvate in the cytosol. Pyruvate-flavodoxin oxidoreductase (EC 1.2.7.-) (EC 1.2.7.1), encoded by OGQ_RS08400.
- D-lactate + NAD+ ⇌ H+ + NADH + Pyruvate in the cytosol. D-Lactate Dehydrogenase (EC 1.1.1.28), encoded by OGQ_RS10770.
- CoA + Pyruvate → Acetyl-CoA + Formate in the cytosol. pyruvate formate lyase (EC 2.3.1.54), encoded by OGQ_RS10920 or OGQ_RS10915.
- Acetyl-CoA + phosphate ⇌ Acetyl phosphate + CoA in the cytosol. phosphotransacetylase (EC 2.3.1.8), encoded by OGQ_RS06375.
- Acetate + ATP ⇌ Acetyl phosphate + ADP in the cytosol. acetate kinase (EC 2.7.2.1), encoded by OGQ_RS14570.
- H+ + O2 + phosphate + Pyruvate → Acetyl phosphate + CO2 + Hydrogen peroxide in the cytosol. pyruvate oxidase (EC 1.2.3.3), encoded by OGQ_RS03655.
- D-Glyceraldehyde + H+ + NADH ⇌ Glycerol + NAD+ in the cytosol. alcohol dehydrogenase (glycerol) (EC 1.1.1.1), encoded by OGQ_RS13755 or OGQ_RS04545.
- glycerone + Phosphoenolpyruvate → Dihydroxyacetone phosphate + Pyruvate in the cytosol. Dihydroxyacetone phosphotransferase (EC 2.7.1.121), encoded by OGQ_RS05210 or OGQ_RS05210 or OGQ_RS05220 or OGQ_RS05215.
- Dihydroxyacetone phosphate → methylglyoxal + phosphate in the cytosol. Methylglyoxal Synthase (EC 4.2.3.3), encoded by OGQ_RS13625.
- Reduced glutathione + methylglyoxal → (R)-S-lactoylglutathionate(1-) in the cytosol. Lactoylglutathione Lyase (EC 4.4.1.5), encoded by OGQ_RS06760.
- H2O + (R)-S-lactoylglutathionate(1-) → Reduced glutathione + H+ + D-lactate in the cytosol. Hydroxyacylglutathione Hydrolase (EC 3.1.2.6), encoded by OGQ_RS10425.
- 2 Ferricytochrome c + D-lactate → 2 Ferrocytochrome C + 2 H+ + Pyruvate in the cytosol. D-Lactate dehydrogenase irreversible (EC 1.1.2.4, 1.1.2.5), encoded by OGQ_RS10770.
- D-lactate + Ubiquinone-8 → Pyruvate + Ubiquinol-8 in the cytosol. D-lactate dehydrogenase (EC 1.1.2.4), encoded by OGQ_RS10770.
- 2 Ferricytochrome c + L-lactate → 2 Ferrocytochrome C + 2 H+ + Pyruvate in the cytosol. L-Lactate dehydrogenase, irreversible, encoded by OGQ_RS15360 or OGQ_RS09795.
- L-lactate + Ubiquinone-8 → Pyruvate + Ubiquinol-8 in the cytosol. L-Lactate dehydrogenase (ubiquinone) (EC 1.1.2.3), encoded by OGQ_RS15360 or OGQ_RS09795.
- L-lactate + Menaquinone 8 → Menaquinol 8 + Pyruvate in the cytosol. L-Lactate dehydrogenase (menaquinone) (EC 1.1.2.3), encoded by OGQ_RS15360 or OGQ_RS09795.
- L-malate + NADP+ → CO2 + NADPH + Pyruvate in the cytosol. Malic Enzyme (NADP) (EC 1.1.1.40), encoded by OGQ_RS15740.

Genes: OGQ_RS04545, OGQ_RS11950, OGQ_RS11955, OGQ_RS14570, OGQ_RS13755, OGQ_RS05210, OGQ_RS05220, OGQ_RS05215, OGQ_RS10770, OGQ_RS10425, OGQ_RS06760, OGQ_RS15360, OGQ_RS09795, OGQ_RS15740, OGQ_RS13625, OGQ_RS10920, OGQ_RS10915, OGQ_RS08400, OGQ_RS06375, OGQ_RS03655